One subsystem of Path2Models BMID000000141831, a genome-scale metabolic model of Saccharophagus degradans (strain 2-40 / ATCC 43961 / DSM 17024): 17 reactions and 26 genes.
The model assigns no subsystems; reactions are grouped by the KEGG pathway of their KEGG reaction, so a group may be only a fragment of its pathway. Arrows are two-way because the pipeline did not curate directions.

1. CDP-diacylglycerol:L-serine 3-phosphatidyltransferase, EC 2.7.8.8
   H(+) + CMP + 3-sn-phosphatidyl-L-serine <=> a CDP-diacylglycerol + L-serine  (intracellular)
   Genes: pssA [Sde_2538] or MetaCyc_GI2M_2543_MONOMER or MetaCyc_GI2M_2583_MONOMER

2. CTP:phosphatidate cytidyltransferase, EC 2.7.7.41
   H(+) + diphosphate(3-) + a CDP-diacylglycerol <=> H(+) + a 1,2-diacylglycerol-3-phosphate + CTP(3-)  (intracellular)
   Genes: SDE_RS13580 [Sde_2592] or MetaCyc_GI2M_2637_MONOMER

3. acyl-CoA:1-acyl-sn-glycerol-3-phosphate 2-O-acyltransferase, EC 2.3.1.51
   a 1,2-diacylglycerol-3-phosphate + CoA <=> 1-acyl-sn-glycerol 3-phosphate + acyl-CoA  (intracellular)
   Genes: SDE_RS00065 [Sde_0011]

4. acyl-CoA:sn-glycerol-3-phosphate 1-O-acyltransferase, EC 2.3.1.15
   CoA + 1-acyl-sn-glycerol 3-phosphate <=> acyl-CoA + sn-glycerol 3-phosphate(2-)  (intracellular)
   Genes: plsX [Sde_1627] or MetaCyc_GI2M_1655_MONOMER

5. sn-Glycero-3-phosphoethanolamine glycerophosphohydrolase, EC 3.1.4.2, 3.1.4.46
   H2O + sn-glycero-3-phosphoethanolamine zwitterion <=> H(+) + ethanolamine + sn-glycerol 3-phosphate(2-)  (intracellular)
   Genes: SDE_RS04240 [Sde_0801] or SDE_RS07755 [Sde_1481]

6. L-1-phosphatidylethanolamine:L-serine phosphatidyltransferase, EC 2.7.8.29
   ethanolamine + 3-sn-phosphatidyl-L-serine <=> sn-glycero-3-phosphoethanolamine zwitterion + L-serine  (intracellular)
   Genes: asd [Sde_2679]

7. Phsophatidyl-L-serine carboxy-lyase, EC 4.1.1.65
   H(+) + 3-sn-phosphatidyl-L-serine <=> CO(2) + sn-glycero-3-phosphoethanolamine zwitterion  (intracellular)
   Genes: asd [Sde_2679] or MetaCyc_GI2M_2691_MONOMER or MetaCyc_GI2M_2723_MONOMER or MetaCyc_GI2M_2724_MONOMER

8. 2-Acyl-sn-glycero-3-phosphoethanolamine O-acyltransferase, EC 2.3.1.40
   2-acyl-sn-glycero-3-phosphoethanolamine + acyl-[acyl-carrier protein] <=> sn-glycero-3-phosphoethanolamine zwitterion + holo-[acyl-carrier protein]  (intracellular)
   Genes: SDE_RS18465 [Sde_3531] or MetaCyc_GI2M_3581_MONOMER

9. sn-Glycerol-3-phosphate:NAD+ 2-oxidoreductase, EC 1.1.1.261, 1.1.1.8, 1.1.1.94
   H(+) + NADH(2-) + glycerone phosphate <=> sn-glycerol 3-phosphate(2-) + NAD(+)  (intracellular)
   Genes: SDE_RS11010 [Sde_2098]

10. sn-Glycerol-3-phosphate:NADP+ 2-oxidoreductase, EC 1.1.1.261, 1.1.1.94
   H(+) + NADPH + glycerone phosphate <=> NADP(+) + sn-glycerol 3-phosphate(2-)  (intracellular)
   Genes: SDE_RS11010 [Sde_2098] or MetaCyc_GI2M_2135_MONOMER

11. sn-Glycerol-3-phosphate:(acceptor) 2-oxidoreductase, EC 1.1.5.3, 1.1.99.5
   H(+) + sn-glycerol 3-phosphate(2-) + FAD <=> H(+) + FADH2 + glycerone phosphate  (intracellular)
   Genes: SDE_RS07760 [Sde_1482]

12. Phosphatidylglycerophosphate phosphohydrolase, EC 3.1.3.27
   H2O + 3-(3-sn-phosphatidyl)-sn-glycerol 1-phosphate <=> sn-glycerol 3-phosphate(2-) + phosphate  (intracellular)
   Genes: SDE_RS18055 [Sde_3452] or MetaCyc_GI2M_3502_MONOMER

13. sn-Glycero-3-phosphocholine glycerophosphohydrolase, EC 3.1.4.2, 3.1.4.46
   H2O + L-alpha-glycerophosphocholine <=> H(+) + sn-glycerol 3-phosphate(2-) + choline  (intracellular)
   Genes: SDE_RS04240 [Sde_0801] or SDE_RS07755 [Sde_1481]

14. CDP-diacylglycerol:sn-glycerol-3-phosphate 3-phosphatidyltransferase, EC 2.7.8.5
   H(+) + CMP + 3-(3-sn-phosphatidyl)-sn-glycerol 1-phosphate <=> a CDP-diacylglycerol + sn-glycerol 3-phosphate(2-)  (intracellular)
   Genes: pgsA [Sde_2052] or MetaCyc_GI2M_2054_MONOMER or MetaCyc_GI2M_2089_MONOMER

15. ATP:1,2-diacylglycerol 3-phosphotransferase, EC 2.7.1.107
   H(+) + a 1,2-diacylglycerol-3-phosphate + ADP <=> ATP + 1,2-diacyl-sn-glycerol  (intracellular)
   Genes: SDE_RS09025 [Sde_1725] or MetaCyc_GI2M_1753_MONOMER

16. 1,2-diacyl-sn-glycerol 3-phosphate phosphohydrolase, EC 3.1.3.4, 3.1.3.81
   1,2-diacyl-sn-glycerol + phosphate <=> a 1,2-diacylglycerol-3-phosphate + H2O  (intracellular)
   Genes: SDE_RS09025 [Sde_1725]

17. CTP:1,2-diacyl-sn-glycerol 3-phosphotransferase, EC 2.7.1.174
   H(+) + a 1,2-diacylglycerol-3-phosphate + CDP <=> 1,2-diacyl-sn-glycerol + CTP(3-)  (intracellular)
   Genes: SDE_RS09025 [Sde_1725]

Genes: pssA, MetaCyc_GI2M_2543_MONOMER, MetaCyc_GI2M_2583_MONOMER, SDE_RS00065, plsX, MetaCyc_GI2M_1655_MONOMER, SDE_RS09025, MetaCyc_GI2M_1753_MONOMER, SDE_RS04240, SDE_RS07755, SDE_RS11010, MetaCyc_GI2M_2135_MONOMER, SDE_RS07760, SDE_RS18055, MetaCyc_GI2M_3502_MONOMER, SDE_RS13580, MetaCyc_GI2M_2637_MONOMER, asd, MetaCyc_GI2M_2691_MONOMER, MetaCyc_GI2M_2723_MONOMER, MetaCyc_GI2M_2724_MONOMER, SDE_RS18465, MetaCyc_GI2M_3581_MONOMER, pgsA, MetaCyc_GI2M_2054_MONOMER, MetaCyc_GI2M_2089_MONOMER

Subsystem: Glycerophospholipid metabolism